# Folate biosynthesis - Micromonospora sp. FIMYZ51
KEGG pathway micf00790
Organism: Micromonospora sp. FIMYZ51 (Prokaryotes > Bacteria > Actinomycetota > Micromonospora)
Derived from the reference map by orthology, which does not show that the pathway is active here.
Only part of this genome's gene assignments is listed here.
Class: Metabolism > Metabolism of cofactors and vitamins

[Reactions]
GTP => Formamidopyrimidine nucleoside triphosphate. GTP + H2O <=> Formamidopyrimidine nucleoside triphosphate (R00428, EC 3.5.4.16). Catalysed by GTP cyclohydrolase IA: folE (QQG74_29855).
Formamidopyrimidine nucleoside triphosphate => 2,5-Diaminopyrimidine nucleoside triphosphate. Formamidopyrimidine nucleoside triphosphate + H2O <=> 2,5-Diaminopyrimidine nucleoside triphosphate + Formate (R05046, EC 3.5.4.16). Catalysed by GTP cyclohydrolase IA: folE.
2,5-Diaminopyrimidine nucleoside triphosphate <=> 2,5-Diamino-6-(5'-triphosphoryl-3',4'-trihydroxy-2'-oxopentyl)-amino-4-oxopyrimidine (R05048, EC 3.5.4.16). Catalysed by GTP cyclohydrolase IA: folE.
2,5-Diamino-6-(5'-triphosphoryl-3',4'-trihydroxy-2'-oxopentyl)-amino-4-oxopyrimidine => 7,8-Dihydroneopterin 3'-triphosphate. 7,8-Dihydroneopterin 3'-triphosphate + H2O <=> 2,5-Diamino-6-(5'-triphosphoryl-3',4'-trihydroxy-2'-oxopentyl)-amino-4-oxopyrimidine (R04639, EC 3.5.4.16). Catalysed by GTP cyclohydrolase IA: folE.
7,8-Dihydroneopterin => 6-(Hydroxymethyl)-7,8-dihydropterin. 7,8-Dihydroneopterin <=> Glycolaldehyde + 6-(Hydroxymethyl)-7,8-dihydropterin (R03504, EC 4.1.2.25). Catalysed by 7,8-dihydroneopterin aldolase/epimerase/oxygenase: folB (QQG74_29795).
6-(Hydroxymethyl)-7,8-dihydropterin => 6-Hydroxymethyl-7,8-dihydropterin diphosphate. ATP + 6-(Hydroxymethyl)-7,8-dihydropterin <=> AMP + 6-Hydroxymethyl-7,8-dihydropterin diphosphate (R03503, EC 2.7.6.3). Catalysed by 2-amino-4-hydroxy-6-hydroxymethyldihydropteridine diphosphokinase: folK (QQG74_29790).
6-(Hydroxymethyl)-7,8-dihydropterin => Dihydropteroate. 6-(Hydroxymethyl)-7,8-dihydropterin + 4-Aminobenzoate <=> Dihydropteroate + H2O (R03066, EC 2.5.1.15). Catalysed by dihydropteroate synthase: folP (QQG74_29800).
6-Hydroxymethyl-7,8-dihydropterin diphosphate => Dihydropteroate. 6-Hydroxymethyl-7,8-dihydropterin diphosphate + 4-Aminobenzoate <=> Diphosphate + Dihydropteroate (R03067, EC 2.5.1.15). Catalysed by dihydropteroate synthase: folP.
GTP => 2,5-Diamino-6-(5-phospho-D-ribosylamino)pyrimidin-4(3H)-one. GTP + 4 H2O <=> Formate + 2,5-Diamino-6-(5-phospho-D-ribosylamino)pyrimidin-4(3H)-one + 2 Orthophosphate (R00425, EC 3.5.4.25). Catalysed by GTP cyclohydrolase II: ribA (QQG74_16185).
GTP => (8S)-3',8-Cyclo-7,8-dihydroguanosine 5'-triphosphate. GTP + S-Adenosyl-L-methionine + Reduced acceptor <=> (8S)-3',8-Cyclo-7,8-dihydroguanosine 5'-triphosphate + 5'-Deoxyadenosine + L-Methionine + Acceptor (R09394, EC 4.1.99.22). Catalysed by GTP 3',8-cyclase: moaA (QQG74_31305).
(8S)-3',8-Cyclo-7,8-dihydroguanosine 5'-triphosphate => Precursor Z. (8S)-3',8-Cyclo-7,8-dihydroguanosine 5'-triphosphate + H2O <=> Precursor Z + Diphosphate (R11372, EC 4.6.1.17). Catalysed by cyclic pyranopterin monophosphate synthase: moaC (QQG74_31370).
7,8-Dihydroneopterin => 7,8-Dihydroxanthopterin. 7,8-Dihydroneopterin + Oxygen <=> 7,8-Dihydroxanthopterin + Formate + Glycolaldehyde (R11037, EC 1.13.11.81). Catalysed by 7,8-dihydroneopterin aldolase/epimerase/oxygenase: folB.
7,8-Dihydroneopterin <=> 7,8-Dihydromonapterin (R11073, EC 5.1.99.8). Catalysed by 7,8-dihydroneopterin aldolase/epimerase/oxygenase: folB.
